Reactions with no subsystem in Komagataella phaffii GS115 (part 39 of 128)
Subsystem of pcSecPichia (edkerk/pcSecYeastSpecies), a genome-scale metabolic model of Komagataella phaffii GS115. It holds 18061 reactions and 849 genes.

6721. PAS_chr3_0707 folding into n (PAS_chr3_0707_folding_n)
   PAS_chr3_0707_peptide → PAS_chr3_0707_folding  (nucleus)

6722. PAS_chr3_0707 Misfolding (PAS_chr3_0707_misfold_n)
   PAS_chr3_0707_folding → PAS_chr3_0707_misfolding  (nucleus)

6723. PAS_chr3_0707 Misfolding (PAS_chr3_0707_degradation_misfolding_n)
   PAS_chr3_0707_misfolding → PAS_chr3_0707_subunit  (nucleus)

6724. PAS_chr3_0733_degradation_misfolding_c
   PAS_chr3_0733_misfolding → PAS_chr3_0733_subunit  (cytoplasm)

6725. r_PAS_chr3_0733_subunit_degradation
   702 H2O + 702 ATP + PAS_chr3_0733_subunit → 702 H+ + 702 Phosphate + 6 L-Glutamine + 27 L-Glutamate + 702 ADP + 13 L-Methionine + 42 L-Serine + 29 L-Alanine + 32 L-Aspartate + 45 Glycine + 21 L-Asparagine + 28 L-Arginine + 4 L-Tryptophan + 27 L-Phenylalanine + 37 L-Lysine + 28 L-Tyrosine + 35 L-Threonine + 13 L-Cysteine + 52 L-Leucine + 9 L-Histidine + 32 L-Valine + 25 L-Proline + 36 L-Isoleucine  (cytoplasm)

6726. PAS chr3 0733 OG M1 M8 GLNG Golgi N linked glycosylation I sec Och1p complex (PAS_chr3_0733_GLNG_Golgi_N_linked_glycosylation_I_sec_Och1p_complex)
   2 GDP-D-mannose + PAS_chr3_0733_OG_M1_M8 → 2 GDP + PAS_chr3_0733_OG_M1_M8_GNG_G1  (Golgi)

6727. PAS chr3 0733 OG M1 M8 GLNG Golgi N linked glycosylation II sec MPOLI complex (PAS_chr3_0733_GLNG_Golgi_N_linked_glycosylation_II_sec_MPOLI_complex)
   3.6 GDP-D-mannose + PAS_chr3_0733_OG_M1_M8_GNG_G1 → 3.6 GDP + PAS_chr3_0733_OG_M1_M8_GNG_G2  (Golgi)

6728. PAS chr3 0733 OG M1 M8 GLNG Golgi N linked glycosylation III sec MPoLII complex (PAS_chr3_0733_GLNG_Golgi_N_linked_glycosylation_III_sec_MPoLII_complex)
   12 GDP-D-mannose + PAS_chr3_0733_OG_M1_M8_GNG_G2 → 12 GDP + PAS_chr3_0733_OG_M1_M8_GNG_G3  (Golgi)

6729. PAS chr3 0733 OG M1 M8 GLNG Golgi N linked glycosylation II sec Mnn2pA complex (PAS_chr3_0733_GLNG_Golgi_N_linked_glycosylation_II_sec_Mnn2pA_complex)
   0.4 GDP-D-mannose + PAS_chr3_0733_OG_M1_M8_GNG_G3 → 0.4 GDP + PAS_chr3_0733_OG_M1_M8_GNG_G4  (Golgi)

6730. PAS chr3 0733 OG M1 M8 GNG G4 GLOG Golgi O linked manosylation I sec KTR complex (PAS_chr3_0733_GLOG_Golgi_O_linked_manosylation_I_sec_KTR_complex)
   2 GDP-D-mannose + PAS_chr3_0733_OG_M1_M8_GNG_G4 → 2 GDP + PAS_chr3_0733_OG_M1_M8_GNG_G4_GOG_G1  (Golgi)

6731. PAS_chr3_0733_OG_M1_M8_GNG_G4_GOG_G1 Mature (PAS_chr3_0733_Mature)
   PAS_chr3_0733_OG_M1_M8_GNG_G4_GOG_G1 → PAS_chr3_0733_OG_M1_M8_GNG_G4_GOG_G1_mature  (Golgi)

6732. PAS chr3 0733 OG M1 M8 GLNG Golgi N linked glycosylation II sec Mnn2pB complex (PAS_chr3_0733_GLNG_Golgi_N_linked_glycosylation_II_sec_Mnn2pB_complex)
   0.4 GDP-D-mannose + PAS_chr3_0733_OG_M1_M8_GNG_G3 → 0.4 GDP + PAS_chr3_0733_OG_M1_M8_GNG_G4  (Golgi)

6733. PAS chr3 0733 OG M1 M8 GLNG Golgi N linked glycosylation II sec Mnn2pC complex (PAS_chr3_0733_GLNG_Golgi_N_linked_glycosylation_II_sec_Mnn2pC_complex)
   0.4 GDP-D-mannose + PAS_chr3_0733_OG_M1_M8_GNG_G3 → 0.4 GDP + PAS_chr3_0733_OG_M1_M8_GNG_G4  (Golgi)

6734. PAS chr3 0735 ERAD misfold sec Kar2p complex (PAS_chr3_0735_misfold_ERAD_sec_Kar2p_complex)
   11 ATP + 11 H2O + PAS_chr3_0735 → 11 ADP + 11 Phosphate + 11 H+ + PAS_chr3_0735_misf  (endoplasmic reticulum)

6735. PAS_chr3_0735_ERAD2B
   PAS_chr3_0735_misf → PAS_chr3_0735_misf_G1  (endoplasmic reticulum)

6736. PAS_chr3_0735_ER no real function3 (PAS_chr3_0735_ERAD3B)
   PAS_chr3_0735_misf_G1 → PAS_chr3_0735_misf_G2  (endoplasmic reticulum)

6737. PAS_chr3_0735_ER no real function4 (PAS_chr3_0735_ERAD4B)
   PAS_chr3_0735_misf_G2 → PAS_chr3_0735_misf_G3  (endoplasmic reticulum)

6738. PAS chr3 0735 GPImisfoldII (PAS_chr3_0735_ERAD5B)
   PAS_chr3_0735_misf_G3 → PAS_chr3_0735_misf_G4  (endoplasmic reticulum)

6739. PAS chr3 0735 sec Ubc6p Ubc7p Hrd1p Hrd3p Der1p complex (PAS_chr3_0735_ERADM_sec_Ubc6p_Ubc7p_Hrd1p_Hrd3p_Der1p_complex)
   PAS_chr3_0735_misf_G4 → PAS_chr3_0735_misf_G5  (endoplasmic reticulum)

6740. PAS_chr3_0735_ERADM2_sec_Ubc6p_Ubc7p_Doa10p_complex
   PAS_chr3_0735_misf_G4 → PAS_chr3_0735_misf_G5  (endoplasmic reticulum)

6741. PAS_chr3_0735_cycle_accumulation
   PAS_chr3_0735_misf → PAS_chr3_0735_misf2  (endoplasmic reticulum)

6742. PAS chr3 0735 cycle accumulation sec acc kar2p complex (PAS_chr3_0735_cycle_accumulation_sec_acc_Kar2p_complex)
   110 ATP + 110 H2O + PAS_chr3_0735_misf2 → 110 ADP + 110 Phosphate + 110 H+ + PAS_chr3_0735_misfolding_acc  (endoplasmic reticulum)

6743. PAS chr3 0735 ERAD sec Dsk2p Rad23p Uba1p complex (PAS_chr3_0735_ERAD7C_sec_Dsk2p_Rad23p_Uba1p_complex)
   PAS_chr3_0735_misf_G6 → PAS_chr3_0735_misfolding  (cytoplasm)

6744. PAS_chr3_0735_degradation_misfolding_c
   PAS_chr3_0735_misfolding → PAS_chr3_0735_subunit  (cytoplasm)

6745. r_PAS_chr3_0735_subunit_degradation
   526 H2O + 526 ATP + PAS_chr3_0735_subunit → 526 H+ + 526 Phosphate + 4 L-Glutamine + 12 L-Glutamate + 526 ADP + 16 L-Methionine + 36 L-Serine + 27 L-Alanine + 23 L-Aspartate + 18 Glycine + 16 L-Asparagine + 14 L-Arginine + 14 L-Tryptophan + 31 L-Phenylalanine + 16 L-Lysine + 19 L-Tyrosine + 19 L-Threonine + 10 L-Cysteine + 41 L-Leucine + 12 L-Histidine + 30 L-Valine + 20 L-Proline + 28 L-Isoleucine  (cytoplasm)

6746. PAS_chr3_0735_COPII_TransM_ERGL1B_sec_Sec12p_Sar1p_Sec23p_Sec24p_Bet1p_Bos1p_complex Pre budding complex forming for soluble proteins (PAS_chr3_0735_COPII_TransM_ERGL1B_sec_Sec12p_Sar1p_Sec23p_Sec24p_Bet1p_Bos1p_complex)
   H2O + GTP + PAS_chr3_0735 → Phosphate + H+ + GDP + PAS_chr3_0735_COP_coated  (endoplasmic reticulum)

6747. PAS_chr3_0735_COPII_TransM_ERGL1B_sec_Sec12p_Sar1p_Shl23p_Lst1p_Bet1p_Bos1p_complex Pre budding complex forming for soluble proteins (PAS_chr3_0735_COPII_TransM_ERGL1B_sec_Sec12p_Sar1p_Shl23p_Lst1p_Bet1p_Bos1p_complex)
   H2O + GTP + PAS_chr3_0735 → Phosphate + H+ + GDP + PAS_chr3_0735_COP_coated  (endoplasmic reticulum)

6748. PAS_chr3_0735 Mature (PAS_chr3_0735_Mature)
   PAS_chr3_0735 → PAS_chr3_0735_mature  (Golgi)

6749. PAS_chr3_0741_degradation_misfolding_c
   PAS_chr3_0741_misfolding → PAS_chr3_0741_subunit  (cytoplasm)

6750. r_PAS_chr3_0741_subunit_degradation
   581 H2O + 581 ATP + PAS_chr3_0741_subunit → 581 H+ + 581 Phosphate + 8 L-Glutamine + 31 L-Glutamate + 581 ADP + 5 L-Methionine + 45 L-Serine + 26 L-Alanine + 23 L-Aspartate + 21 Glycine + 21 L-Asparagine + 14 L-Arginine + 6 L-Tryptophan + 22 L-Phenylalanine + 31 L-Lysine + 27 L-Tyrosine + 25 L-Threonine + 44 L-Leucine + 6 L-Histidine + 35 L-Valine + 25 L-Proline + 33 L-Isoleucine  (cytoplasm)

6751. PAS chr3 0741 M8 GLNG Golgi N linked glycosylation I sec Och1p complex (PAS_chr3_0741_GLNG_Golgi_N_linked_glycosylation_I_sec_Och1p_complex)
   3 GDP-D-mannose + PAS_chr3_0741_M8 → 3 GDP + PAS_chr3_0741_M8_GNG_G1  (Golgi)

6752. PAS chr3 0741 M8 GLNG Golgi N linked glycosylation II sec MPOLI complex (PAS_chr3_0741_GLNG_Golgi_N_linked_glycosylation_II_sec_MPOLI_complex)
   5.4 GDP-D-mannose + PAS_chr3_0741_M8_GNG_G1 → 5.4 GDP + PAS_chr3_0741_M8_GNG_G2  (Golgi)

6753. PAS chr3 0741 M8 GLNG Golgi N linked glycosylation III sec MPoLII complex (PAS_chr3_0741_GLNG_Golgi_N_linked_glycosylation_III_sec_MPoLII_complex)
   18 GDP-D-mannose + PAS_chr3_0741_M8_GNG_G2 → 18 GDP + PAS_chr3_0741_M8_GNG_G3  (Golgi)

6754. PAS chr3 0741 M8 GLNG Golgi N linked glycosylation II sec Mnn2pA complex (PAS_chr3_0741_GLNG_Golgi_N_linked_glycosylation_II_sec_Mnn2pA_complex)
   0.6 GDP-D-mannose + PAS_chr3_0741_M8_GNG_G3 → 0.6 GDP + PAS_chr3_0741_M8_GNG_G4  (Golgi)

6755. PAS_chr3_0741_M8_GNG_G4 Mature (PAS_chr3_0741_Mature)
   PAS_chr3_0741_M8_GNG_G4 → PAS_chr3_0741_M8_GNG_G4_mature  (Golgi)

6756. PAS chr3 0741 M8 GLNG Golgi N linked glycosylation II sec Mnn2pB complex (PAS_chr3_0741_GLNG_Golgi_N_linked_glycosylation_II_sec_Mnn2pB_complex)
   0.6 GDP-D-mannose + PAS_chr3_0741_M8_GNG_G3 → 0.6 GDP + PAS_chr3_0741_M8_GNG_G4  (Golgi)

6757. PAS chr3 0741 M8 GLNG Golgi N linked glycosylation II sec Mnn2pC complex (PAS_chr3_0741_GLNG_Golgi_N_linked_glycosylation_II_sec_Mnn2pC_complex)
   0.6 GDP-D-mannose + PAS_chr3_0741_M8_GNG_G3 → 0.6 GDP + PAS_chr3_0741_M8_GNG_G4  (Golgi)

6758. PAS_chr3_0745_DSB_PDI_BIP_NEFS_complex Formation of folding complex with Kar2ATP and disulfide bond formation (PAS_chr3_0745_DSB_sec_BIP_NEFS_complex)
   1.5 ATP + 1.5 H2O + PAS_chr3_0745 → 1.5 ADP + 1.5 Phosphate + 1.5 H+ + PAS_chr3_0745_Kar2ATPcplx  (endoplasmic reticulum)

6759. PAS chr3 0745 DSB ERAD sec Dsk2p Rad23p Uba1p complex (PAS_chr3_0745_ERAD7C_sec_Dsk2p_Rad23p_Uba1p_complex)
   PAS_chr3_0745_DSB_misf_G6 → PAS_chr3_0745_misfolding  (cytoplasm)

6760. PAS_chr3_0745_degradation_misfolding_c
   PAS_chr3_0745_misfolding → PAS_chr3_0745_subunit  (cytoplasm)

6761. r_PAS_chr3_0745_subunit_degradation
   78 H2O + 78 ATP + PAS_chr3_0745_subunit → 78 H+ + 78 Phosphate + 5 L-Glutamine + 4 L-Glutamate + 78 ADP + 3 L-Methionine + 4 L-Serine + 3 L-Alanine + 5 L-Aspartate + 4 Glycine + 2 L-Asparagine + L-Arginine + 2 L-Phenylalanine + 8 L-Lysine + L-Tyrosine + L-Threonine + 6 L-Cysteine + 3 L-Leucine + 2 L-Valine + 5 L-Proline + 2 L-Isoleucine  (cytoplasm)

6762. PAS_chr3_0745_DSB Mature (PAS_chr3_0745_Mature)
   PAS_chr3_0745_DSB → PAS_chr3_0745_DSB_mature  (Golgi)

6763. PAS_chr3_0756_degradation_misfolding_c
   PAS_chr3_0756_misfolding → PAS_chr3_0756_subunit  (cytoplasm)

6764. r_PAS_chr3_0756_subunit_degradation
   370 H2O + 370 ATP + PAS_chr3_0756_subunit → 370 H+ + 370 Phosphate + 6 L-Glutamine + 13 L-Glutamate + 370 ADP + 9 L-Methionine + 27 L-Serine + 19 L-Alanine + 6 L-Aspartate + 23 Glycine + 8 L-Asparagine + 16 L-Arginine + 3 L-Tryptophan + 18 L-Phenylalanine + 16 L-Lysine + 13 L-Tyrosine + 21 L-Threonine + 2 L-Cysteine + 28 L-Leucine + 8 L-Histidine + 17 L-Valine + 10 L-Proline + 23 L-Isoleucine  (cytoplasm)

6765. PAS chr3 0756 M8 GLNG Golgi N linked glycosylation I sec Och1p complex (PAS_chr3_0756_GLNG_Golgi_N_linked_glycosylation_I_sec_Och1p_complex)
   GDP-D-mannose + PAS_chr3_0756_M8 → GDP + PAS_chr3_0756_M8_GNG_G1  (Golgi)

6766. PAS chr3 0756 M8 GLNG Golgi N linked glycosylation II sec MPOLI complex (PAS_chr3_0756_GLNG_Golgi_N_linked_glycosylation_II_sec_MPOLI_complex)
   1.8 GDP-D-mannose + PAS_chr3_0756_M8_GNG_G1 → 1.8 GDP + PAS_chr3_0756_M8_GNG_G2  (Golgi)

6767. PAS chr3 0756 M8 GLNG Golgi N linked glycosylation III sec MPoLII complex (PAS_chr3_0756_GLNG_Golgi_N_linked_glycosylation_III_sec_MPoLII_complex)
   6 GDP-D-mannose + PAS_chr3_0756_M8_GNG_G2 → 6 GDP + PAS_chr3_0756_M8_GNG_G3  (Golgi)

6768. PAS chr3 0756 M8 GLNG Golgi N linked glycosylation II sec Mnn2pA complex (PAS_chr3_0756_GLNG_Golgi_N_linked_glycosylation_II_sec_Mnn2pA_complex)
   0.2 GDP-D-mannose + PAS_chr3_0756_M8_GNG_G3 → 0.2 GDP + PAS_chr3_0756_M8_GNG_G4  (Golgi)

6769. PAS_chr3_0756_M8_GNG_G4 Mature (PAS_chr3_0756_Mature)
   PAS_chr3_0756_M8_GNG_G4 → PAS_chr3_0756_M8_GNG_G4_mature  (Golgi)

6770. PAS chr3 0756 M8 GLNG Golgi N linked glycosylation II sec Mnn2pB complex (PAS_chr3_0756_GLNG_Golgi_N_linked_glycosylation_II_sec_Mnn2pB_complex)
   0.2 GDP-D-mannose + PAS_chr3_0756_M8_GNG_G3 → 0.2 GDP + PAS_chr3_0756_M8_GNG_G4  (Golgi)

6771. PAS chr3 0756 M8 GLNG Golgi N linked glycosylation II sec Mnn2pC complex (PAS_chr3_0756_GLNG_Golgi_N_linked_glycosylation_II_sec_Mnn2pC_complex)
   0.2 GDP-D-mannose + PAS_chr3_0756_M8_GNG_G3 → 0.2 GDP + PAS_chr3_0756_M8_GNG_G4  (Golgi)

6772. PAS chr3 0763 ERAD misfold sec Kar2p complex (PAS_chr3_0763_misfold_ERAD_sec_Kar2p_complex)
   7 ATP + 7 H2O + PAS_chr3_0763 → 7 ADP + 7 Phosphate + 7 H+ + PAS_chr3_0763_misf  (endoplasmic reticulum)

6773. PAS_chr3_0763_ERAD2B
   PAS_chr3_0763_misf → PAS_chr3_0763_misf_G1  (endoplasmic reticulum)

6774. PAS_chr3_0763_ER no real function3 (PAS_chr3_0763_ERAD3B)
   PAS_chr3_0763_misf_G1 → PAS_chr3_0763_misf_G2  (endoplasmic reticulum)

6775. PAS_chr3_0763_ER no real function4 (PAS_chr3_0763_ERAD4B)
   PAS_chr3_0763_misf_G2 → PAS_chr3_0763_misf_G3  (endoplasmic reticulum)

6776. PAS chr3 0763 GPImisfoldII (PAS_chr3_0763_ERAD5B)
   PAS_chr3_0763_misf_G3 → PAS_chr3_0763_misf_G4  (endoplasmic reticulum)

6777. PAS_chr3_0763_Survaliancecplx formation of misfoled protein_Yos9p_Hrd3p_Hrd1p_Usa1p_Der1p (PAS_chr3_0763_ERADL_sec_Ubc6p_Ubc7p_Yos9p_Hrd1p_Hrd3p_Der1p_Usa1p_complex)
   PAS_chr3_0763_misf_G4 → PAS_chr3_0763_misf_G5  (endoplasmic reticulum)

6778. PAS_chr3_0763_cycle_accumulation
   PAS_chr3_0763_misf → PAS_chr3_0763_misf2  (endoplasmic reticulum)

6779. PAS chr3 0763 cycle accumulation sec acc kar2p complex (PAS_chr3_0763_cycle_accumulation_sec_acc_Kar2p_complex)
   70 ATP + 70 H2O + PAS_chr3_0763_misf2 → 70 ADP + 70 Phosphate + 70 H+ + PAS_chr3_0763_misfolding_acc  (endoplasmic reticulum)

6780. PAS chr3 0763 ERAD sec Dsk2p Rad23p Uba1p complex (PAS_chr3_0763_ERAD7C_sec_Dsk2p_Rad23p_Uba1p_complex)
   PAS_chr3_0763_misf_G6 → PAS_chr3_0763_misfolding  (cytoplasm)

6781. PAS_chr3_0763_degradation_misfolding_c
   PAS_chr3_0763_misfolding → PAS_chr3_0763_subunit  (cytoplasm)

6782. r_PAS_chr3_0763_subunit_degradation
   335 H2O + 335 ATP + PAS_chr3_0763_subunit → 335 H+ + 335 Phosphate + 7 L-Glutamine + 5 L-Glutamate + 335 ADP + 9 L-Methionine + 13 L-Serine + 40 L-Alanine + 4 L-Aspartate + 28 Glycine + 11 L-Asparagine + 10 L-Arginine + 8 L-Tryptophan + 20 L-Phenylalanine + 3 L-Lysine + 10 L-Tyrosine + 14 L-Threonine + 2 L-Cysteine + 23 L-Leucine + 4 L-Histidine + 14 L-Valine + 14 L-Proline + 20 L-Isoleucine  (cytoplasm)

6783. PAS_chr3_0763_COPII_TransM_ERGL1B_sec_Sec12p_Sar1p_Sec23p_Sec24p_Bet1p_Bos1p_complex Pre budding complex forming for soluble proteins (PAS_chr3_0763_COPII_TransM_ERGL1B_sec_Sec12p_Sar1p_Sec23p_Sec24p_Bet1p_Bos1p_complex)
   H2O + GTP + PAS_chr3_0763 → Phosphate + H+ + GDP + PAS_chr3_0763_COP_coated  (endoplasmic reticulum)

6784. PAS_chr3_0763_COPII_TransM_ERGL1B_sec_Sec12p_Sar1p_Shl23p_Lst1p_Bet1p_Bos1p_complex Pre budding complex forming for soluble proteins (PAS_chr3_0763_COPII_TransM_ERGL1B_sec_Sec12p_Sar1p_Shl23p_Lst1p_Bet1p_Bos1p_complex)
   H2O + GTP + PAS_chr3_0763 → Phosphate + H+ + GDP + PAS_chr3_0763_COP_coated  (endoplasmic reticulum)

6785. PAS_chr3_0763 Mature (PAS_chr3_0763_Mature)
   PAS_chr3_0763 → PAS_chr3_0763_mature  (Golgi)

6786. PAS_chr3_0765 folding into n (PAS_chr3_0765_folding_n)
   PAS_chr3_0765_peptide → PAS_chr3_0765_folding  (nucleus)

6787. PAS_chr3_0765 Misfolding (PAS_chr3_0765_misfold_n)
   PAS_chr3_0765_folding → PAS_chr3_0765_misfolding  (nucleus)

6788. PAS_chr3_0765 Misfolding (PAS_chr3_0765_degradation_misfolding_n)
   PAS_chr3_0765_misfolding → PAS_chr3_0765_subunit  (nucleus)

6789. PAS_chr3_0769_degradation_misfolding_c
   PAS_chr3_0769_misfolding → PAS_chr3_0769_subunit  (cytoplasm)

6790. r_PAS_chr3_0769_subunit_degradation
   396 H2O + 396 ATP + PAS_chr3_0769_subunit → 396 H+ + 396 Phosphate + 13 L-Glutamine + 12 L-Glutamate + 396 ADP + 14 L-Methionine + 33 L-Serine + 18 L-Alanine + 5 L-Aspartate + 18 Glycine + 16 L-Asparagine + 11 L-Arginine + 5 L-Tryptophan + 18 L-Phenylalanine + 22 L-Lysine + 7 L-Tyrosine + 33 L-Threonine + 3 L-Cysteine + 19 L-Leucine + 2 L-Histidine + 24 L-Valine + 11 L-Proline + 22 L-Isoleucine  (cytoplasm)

6791. PAS chr3 0769 OG M1 M8 GLNG Golgi N linked glycosylation I sec Och1p complex (PAS_chr3_0769_GLNG_Golgi_N_linked_glycosylation_I_sec_Och1p_complex)
   GDP-D-mannose + PAS_chr3_0769_OG_M1_M8 → GDP + PAS_chr3_0769_OG_M1_M8_GNG_G1  (Golgi)

6792. PAS chr3 0769 OG M1 M8 GLNG Golgi N linked glycosylation II sec MPOLI complex (PAS_chr3_0769_GLNG_Golgi_N_linked_glycosylation_II_sec_MPOLI_complex)
   1.8 GDP-D-mannose + PAS_chr3_0769_OG_M1_M8_GNG_G1 → 1.8 GDP + PAS_chr3_0769_OG_M1_M8_GNG_G2  (Golgi)

6793. PAS chr3 0769 OG M1 M8 GLNG Golgi N linked glycosylation III sec MPoLII complex (PAS_chr3_0769_GLNG_Golgi_N_linked_glycosylation_III_sec_MPoLII_complex)
   6 GDP-D-mannose + PAS_chr3_0769_OG_M1_M8_GNG_G2 → 6 GDP + PAS_chr3_0769_OG_M1_M8_GNG_G3  (Golgi)

6794. PAS chr3 0769 OG M1 M8 GLNG Golgi N linked glycosylation II sec Mnn2pA complex (PAS_chr3_0769_GLNG_Golgi_N_linked_glycosylation_II_sec_Mnn2pA_complex)
   0.2 GDP-D-mannose + PAS_chr3_0769_OG_M1_M8_GNG_G3 → 0.2 GDP + PAS_chr3_0769_OG_M1_M8_GNG_G4  (Golgi)

6795. PAS chr3 0769 OG M1 M8 GNG G4 GLOG Golgi O linked manosylation I sec KTR complex (PAS_chr3_0769_GLOG_Golgi_O_linked_manosylation_I_sec_KTR_complex)
   6 GDP-D-mannose + PAS_chr3_0769_OG_M1_M8_GNG_G4 → 6 GDP + PAS_chr3_0769_OG_M1_M8_GNG_G4_GOG_G1  (Golgi)

6796. PAS_chr3_0769_OG_M1_M8_GNG_G4_GOG_G1 Mature (PAS_chr3_0769_Mature)
   PAS_chr3_0769_OG_M1_M8_GNG_G4_GOG_G1 → PAS_chr3_0769_OG_M1_M8_GNG_G4_GOG_G1_mature  (Golgi)

6797. PAS chr3 0769 OG M1 M8 GLNG Golgi N linked glycosylation II sec Mnn2pB complex (PAS_chr3_0769_GLNG_Golgi_N_linked_glycosylation_II_sec_Mnn2pB_complex)
   0.2 GDP-D-mannose + PAS_chr3_0769_OG_M1_M8_GNG_G3 → 0.2 GDP + PAS_chr3_0769_OG_M1_M8_GNG_G4  (Golgi)

6798. PAS chr3 0769 OG M1 M8 GLNG Golgi N linked glycosylation II sec Mnn2pC complex (PAS_chr3_0769_GLNG_Golgi_N_linked_glycosylation_II_sec_Mnn2pC_complex)
   0.2 GDP-D-mannose + PAS_chr3_0769_OG_M1_M8_GNG_G3 → 0.2 GDP + PAS_chr3_0769_OG_M1_M8_GNG_G4  (Golgi)

6799. PAS_chr3_0799 folding into m (PAS_chr3_0799_folding_m)
   PAS_chr3_0799_peptide → PAS_chr3_0799_folding  (mitochondrion)

6800. PAS_chr3_0799 Misfolding (PAS_chr3_0799_misfold_m)
   PAS_chr3_0799_folding → PAS_chr3_0799_misfolding  (mitochondrion)

6801. PAS_chr3_0799 Misfolding (PAS_chr3_0799_degradation_misfolding_m)
   PAS_chr3_0799_misfolding → PAS_chr3_0799_subunit  (mitochondrion)

6802. PAS_chr3_0808 folding into m (PAS_chr3_0808_folding_m)
   PAS_chr3_0808_peptide → PAS_chr3_0808_folding  (mitochondrion)

6803. PAS_chr3_0808 Misfolding (PAS_chr3_0808_misfold_m)
   PAS_chr3_0808_folding → PAS_chr3_0808_misfolding  (mitochondrion)

6804. PAS_chr3_0808 Misfolding (PAS_chr3_0808_degradation_misfolding_m)
   PAS_chr3_0808_misfolding → PAS_chr3_0808_subunit  (mitochondrion)

6805. PAS_chr3_0819 folding into m (PAS_chr3_0819_folding_m)
   PAS_chr3_0819_peptide → PAS_chr3_0819_folding  (mitochondrion)

6806. PAS_chr3_0819 Misfolding (PAS_chr3_0819_misfold_m)
   PAS_chr3_0819_folding → PAS_chr3_0819_misfolding  (mitochondrion)

6807. PAS_chr3_0819 Misfolding (PAS_chr3_0819_degradation_misfolding_m)
   PAS_chr3_0819_misfolding → PAS_chr3_0819_subunit  (mitochondrion)

6808. PAS chr3 0821 ERAD misfold sec Kar2p complex (PAS_chr3_0821_misfold_ERAD_sec_Kar2p_complex)
   7 ATP + 7 H2O + PAS_chr3_0821 → 7 ADP + 7 Phosphate + 7 H+ + PAS_chr3_0821_misf  (endoplasmic reticulum)

6809. PAS_chr3_0821_ERAD2B
   PAS_chr3_0821_misf → PAS_chr3_0821_misf_G1  (endoplasmic reticulum)

6810. PAS_chr3_0821_ER no real function3 (PAS_chr3_0821_ERAD3B)
   PAS_chr3_0821_misf_G1 → PAS_chr3_0821_misf_G2  (endoplasmic reticulum)

6811. PAS_chr3_0821_ER no real function4 (PAS_chr3_0821_ERAD4B)
   PAS_chr3_0821_misf_G2 → PAS_chr3_0821_misf_G3  (endoplasmic reticulum)

6812. PAS chr3 0821 GPImisfoldII (PAS_chr3_0821_ERAD5B)
   PAS_chr3_0821_misf_G3 → PAS_chr3_0821_misf_G4  (endoplasmic reticulum)

6813. PAS chr3 0821 sec Ubc6p Ubc7p Hrd1p Hrd3p Der1p complex (PAS_chr3_0821_ERADM_sec_Ubc6p_Ubc7p_Hrd1p_Hrd3p_Der1p_complex)
   PAS_chr3_0821_misf_G4 → PAS_chr3_0821_misf_G5  (endoplasmic reticulum)

6814. PAS_chr3_0821_ERADM2_sec_Ubc6p_Ubc7p_Doa10p_complex
   PAS_chr3_0821_misf_G4 → PAS_chr3_0821_misf_G5  (endoplasmic reticulum)

6815. PAS_chr3_0821_cycle_accumulation
   PAS_chr3_0821_misf → PAS_chr3_0821_misf2  (endoplasmic reticulum)

6816. PAS chr3 0821 cycle accumulation sec acc kar2p complex (PAS_chr3_0821_cycle_accumulation_sec_acc_Kar2p_complex)
   70 ATP + 70 H2O + PAS_chr3_0821_misf2 → 70 ADP + 70 Phosphate + 70 H+ + PAS_chr3_0821_misfolding_acc  (endoplasmic reticulum)

6817. PAS chr3 0821 ERAD sec Dsk2p Rad23p Uba1p complex (PAS_chr3_0821_ERAD7C_sec_Dsk2p_Rad23p_Uba1p_complex)
   PAS_chr3_0821_misf_G6 → PAS_chr3_0821_misfolding  (cytoplasm)

6818. PAS_chr3_0821_degradation_misfolding_c
   PAS_chr3_0821_misfolding → PAS_chr3_0821_subunit  (cytoplasm)

6819. r_PAS_chr3_0821_subunit_degradation
   310 H2O + 310 ATP + PAS_chr3_0821_subunit → 310 H+ + 310 Phosphate + 6 L-Glutamine + 2 L-Glutamate + 310 ADP + 8 L-Methionine + 21 L-Serine + 9 L-Alanine + 9 L-Aspartate + 7 Glycine + 10 L-Asparagine + 8 L-Arginine + 5 L-Tryptophan + 25 L-Phenylalanine + 13 L-Lysine + 21 L-Tyrosine + 11 L-Threonine + 2 L-Cysteine + 38 L-Leucine + 4 L-Histidine + 18 L-Valine + 6 L-Proline + 17 L-Isoleucine  (cytoplasm)

6820. PAS_chr3_0821_COPII_TransM_ERGL1B_sec_Sec12p_Sar1p_Sec23p_Sec24p_Bet1p_Bos1p_complex Pre budding complex forming for soluble proteins (PAS_chr3_0821_COPII_TransM_ERGL1B_sec_Sec12p_Sar1p_Sec23p_Sec24p_Bet1p_Bos1p_complex)
   H2O + GTP + PAS_chr3_0821 → Phosphate + H+ + GDP + PAS_chr3_0821_COP_coated  (endoplasmic reticulum)

6821. PAS_chr3_0821_COPII_TransM_ERGL1B_sec_Sec12p_Sar1p_Shl23p_Lst1p_Bet1p_Bos1p_complex Pre budding complex forming for soluble proteins (PAS_chr3_0821_COPII_TransM_ERGL1B_sec_Sec12p_Sar1p_Shl23p_Lst1p_Bet1p_Bos1p_complex)
   H2O + GTP + PAS_chr3_0821 → Phosphate + H+ + GDP + PAS_chr3_0821_COP_coated  (endoplasmic reticulum)

6822. PAS_chr3_0821 Mature (PAS_chr3_0821_Mature)
   PAS_chr3_0821 → PAS_chr3_0821_mature  (Golgi)

6823. PAS_chr3_0822_degradation_misfolding_c
   PAS_chr3_0822_misfolding → PAS_chr3_0822_subunit  (cytoplasm)

6824. r_PAS_chr3_0822_subunit_degradation
   1110 H2O + 1110 ATP + PAS_chr3_0822_subunit → 1110 H+ + 1110 Phosphate + 22 L-Glutamine + 41 L-Glutamate + 1110 ADP + 18 L-Methionine + 75 L-Serine + 29 L-Alanine + 49 L-Aspartate + 40 Glycine + 61 L-Asparagine + 42 L-Arginine + 11 L-Tryptophan + 40 L-Phenylalanine + 73 L-Lysine + 45 L-Tyrosine + 42 L-Threonine + 6 L-Cysteine + 120 L-Leucine + 11 L-Histidine + 31 L-Valine + 27 L-Proline + 72 L-Isoleucine  (cytoplasm)

6825. PAS chr3 0822 M8 GLNG Golgi N linked glycosylation I sec Och1p complex (PAS_chr3_0822_GLNG_Golgi_N_linked_glycosylation_I_sec_Och1p_complex)
   3 GDP-D-mannose + PAS_chr3_0822_M8 → 3 GDP + PAS_chr3_0822_M8_GNG_G1  (Golgi)

6826. PAS chr3 0822 M8 GLNG Golgi N linked glycosylation II sec MPOLI complex (PAS_chr3_0822_GLNG_Golgi_N_linked_glycosylation_II_sec_MPOLI_complex)
   5.4 GDP-D-mannose + PAS_chr3_0822_M8_GNG_G1 → 5.4 GDP + PAS_chr3_0822_M8_GNG_G2  (Golgi)

6827. PAS chr3 0822 M8 GLNG Golgi N linked glycosylation III sec MPoLII complex (PAS_chr3_0822_GLNG_Golgi_N_linked_glycosylation_III_sec_MPoLII_complex)
   18 GDP-D-mannose + PAS_chr3_0822_M8_GNG_G2 → 18 GDP + PAS_chr3_0822_M8_GNG_G3  (Golgi)

6828. PAS chr3 0822 M8 GLNG Golgi N linked glycosylation II sec Mnn2pA complex (PAS_chr3_0822_GLNG_Golgi_N_linked_glycosylation_II_sec_Mnn2pA_complex)
   0.6 GDP-D-mannose + PAS_chr3_0822_M8_GNG_G3 → 0.6 GDP + PAS_chr3_0822_M8_GNG_G4  (Golgi)

6829. PAS_chr3_0822_M8_GNG_G4 Mature (PAS_chr3_0822_Mature)
   PAS_chr3_0822_M8_GNG_G4 → PAS_chr3_0822_M8_GNG_G4_mature  (Golgi)

6830. PAS chr3 0822 M8 GLNG Golgi N linked glycosylation II sec Mnn2pB complex (PAS_chr3_0822_GLNG_Golgi_N_linked_glycosylation_II_sec_Mnn2pB_complex)
   0.6 GDP-D-mannose + PAS_chr3_0822_M8_GNG_G3 → 0.6 GDP + PAS_chr3_0822_M8_GNG_G4  (Golgi)

6831. PAS chr3 0822 M8 GLNG Golgi N linked glycosylation II sec Mnn2pC complex (PAS_chr3_0822_GLNG_Golgi_N_linked_glycosylation_II_sec_Mnn2pC_complex)
   0.6 GDP-D-mannose + PAS_chr3_0822_M8_GNG_G3 → 0.6 GDP + PAS_chr3_0822_M8_GNG_G4  (Golgi)

6832. PAS_chr3_0824 folding into m (PAS_chr3_0824_folding_m)
   PAS_chr3_0824_peptide → PAS_chr3_0824_folding  (mitochondrion)

6833. PAS_chr3_0824 Misfolding (PAS_chr3_0824_misfold_m)
   PAS_chr3_0824_folding → PAS_chr3_0824_misfolding  (mitochondrion)

6834. PAS_chr3_0824 Misfolding (PAS_chr3_0824_degradation_misfolding_m)
   PAS_chr3_0824_misfolding → PAS_chr3_0824_subunit  (mitochondrion)

6835. PAS_chr3_0831 folding into m (PAS_chr3_0831_folding_m)
   PAS_chr3_0831_peptide → PAS_chr3_0831_folding  (mitochondrion)

6836. PAS_chr3_0831 Misfolding (PAS_chr3_0831_misfold_m)
   PAS_chr3_0831_folding → PAS_chr3_0831_misfolding  (mitochondrion)

6837. PAS_chr3_0831 Misfolding (PAS_chr3_0831_degradation_misfolding_m)
   PAS_chr3_0831_misfolding → PAS_chr3_0831_subunit  (mitochondrion)

6838. PAS_chr3_0845 folding into m (PAS_chr3_0845_folding_m)
   PAS_chr3_0845_peptide → PAS_chr3_0845_folding  (mitochondrion)

6839. PAS_chr3_0845 Misfolding (PAS_chr3_0845_misfold_m)
   PAS_chr3_0845_folding → PAS_chr3_0845_misfolding  (mitochondrion)

6840. PAS_chr3_0845 Misfolding (PAS_chr3_0845_degradation_misfolding_m)
   PAS_chr3_0845_misfolding → PAS_chr3_0845_subunit  (mitochondrion)

6841. PAS chr3 0859 ERAD misfold sec Kar2p complex (PAS_chr3_0859_misfold_ERAD_sec_Kar2p_complex)
   5 ATP + 5 H2O + PAS_chr3_0859 → 5 ADP + 5 Phosphate + 5 H+ + PAS_chr3_0859_misf  (endoplasmic reticulum)

6842. PAS_chr3_0859_ERAD2B
   PAS_chr3_0859_misf → PAS_chr3_0859_misf_G1  (endoplasmic reticulum)

6843. PAS_chr3_0859_ER no real function3 (PAS_chr3_0859_ERAD3B)
   PAS_chr3_0859_misf_G1 → PAS_chr3_0859_misf_G2  (endoplasmic reticulum)

6844. PAS_chr3_0859_ER no real function4 (PAS_chr3_0859_ERAD4B)
   PAS_chr3_0859_misf_G2 → PAS_chr3_0859_misf_G3  (endoplasmic reticulum)

6845. PAS chr3 0859 GPImisfoldII (PAS_chr3_0859_ERAD5B)
   PAS_chr3_0859_misf_G3 → PAS_chr3_0859_misf_G4  (endoplasmic reticulum)

6846. PAS chr3 0859 sec Ubc6p Ubc7p Hrd1p Hrd3p Der1p complex (PAS_chr3_0859_ERADM_sec_Ubc6p_Ubc7p_Hrd1p_Hrd3p_Der1p_complex)
   PAS_chr3_0859_misf_G4 → PAS_chr3_0859_misf_G5  (endoplasmic reticulum)

6847. PAS_chr3_0859_ERADM2_sec_Ubc6p_Ubc7p_Doa10p_complex
   PAS_chr3_0859_misf_G4 → PAS_chr3_0859_misf_G5  (endoplasmic reticulum)

6848. PAS_chr3_0859_cycle_accumulation
   PAS_chr3_0859_misf → PAS_chr3_0859_misf2  (endoplasmic reticulum)

6849. PAS chr3 0859 cycle accumulation sec acc kar2p complex (PAS_chr3_0859_cycle_accumulation_sec_acc_Kar2p_complex)
   50 ATP + 50 H2O + PAS_chr3_0859_misf2 → 50 ADP + 50 Phosphate + 50 H+ + PAS_chr3_0859_misfolding_acc  (endoplasmic reticulum)

6850. PAS chr3 0859 ERAD sec Dsk2p Rad23p Uba1p complex (PAS_chr3_0859_ERAD7C_sec_Dsk2p_Rad23p_Uba1p_complex)
   PAS_chr3_0859_misf_G6 → PAS_chr3_0859_misfolding  (cytoplasm)

6851. PAS_chr3_0859_degradation_misfolding_c
   PAS_chr3_0859_misfolding → PAS_chr3_0859_subunit  (cytoplasm)

6852. r_PAS_chr3_0859_subunit_degradation
   248 H2O + 248 ATP + PAS_chr3_0859_subunit → 248 H+ + 248 Phosphate + 4 L-Glutamine + 8 L-Glutamate + 248 ADP + 5 L-Methionine + 11 L-Serine + 16 L-Alanine + 7 L-Aspartate + 13 Glycine + 8 L-Asparagine + 6 L-Arginine + 2 L-Tryptophan + 17 L-Phenylalanine + 15 L-Lysine + 13 L-Tyrosine + 11 L-Threonine + 2 L-Cysteine + 27 L-Leucine + L-Histidine + 8 L-Valine + 7 L-Proline + 11 L-Isoleucine  (cytoplasm)

6853. PAS_chr3_0859_COPII_TransM_ERGL1B_sec_Sec12p_Sar1p_Sec23p_Sec24p_Bet1p_Bos1p_complex Pre budding complex forming for soluble proteins (PAS_chr3_0859_COPII_TransM_ERGL1B_sec_Sec12p_Sar1p_Sec23p_Sec24p_Bet1p_Bos1p_complex)
   H2O + GTP + PAS_chr3_0859 → Phosphate + H+ + GDP + PAS_chr3_0859_COP_coated  (endoplasmic reticulum)

6854. PAS_chr3_0859_COPII_TransM_ERGL1B_sec_Sec12p_Sar1p_Shl23p_Lst1p_Bet1p_Bos1p_complex Pre budding complex forming for soluble proteins (PAS_chr3_0859_COPII_TransM_ERGL1B_sec_Sec12p_Sar1p_Shl23p_Lst1p_Bet1p_Bos1p_complex)
   H2O + GTP + PAS_chr3_0859 → Phosphate + H+ + GDP + PAS_chr3_0859_COP_coated  (endoplasmic reticulum)

6855. PAS_chr3_0859 Mature (PAS_chr3_0859_Mature)
   PAS_chr3_0859 → PAS_chr3_0859_mature  (Golgi)

6856. PAS_chr3_0868 folding into p (PAS_chr3_0868_folding_p)
   PAS_chr3_0868_peptide → PAS_chr3_0868_folding  (peroxisome)

6857. PAS_chr3_0868 Misfolding (PAS_chr3_0868_misfold_p)
   PAS_chr3_0868_folding → PAS_chr3_0868_misfolding  (peroxisome)

6858. PAS_chr3_0868 Misfolding (PAS_chr3_0868_degradation_misfolding_p)
   PAS_chr3_0868_misfolding → PAS_chr3_0868_subunit  (peroxisome)

6859. PAS_chr3_0882_degradation_misfolding_c
   PAS_chr3_0882_misfolding → PAS_chr3_0882_subunit  (cytoplasm)

6860. r_PAS_chr3_0882_subunit_degradation
   582 H2O + 582 ATP + PAS_chr3_0882_subunit → 582 H+ + 582 Phosphate + 10 L-Glutamine + 17 L-Glutamate + 582 ADP + 10 L-Methionine + 36 L-Serine + 15 L-Alanine + 15 L-Aspartate + 21 Glycine + 22 L-Asparagine + 10 L-Arginine + 9 L-Tryptophan + 33 L-Phenylalanine + 18 L-Lysine + 21 L-Tyrosine + 25 L-Threonine + 9 L-Cysteine + 79 L-Leucine + 15 L-Histidine + 26 L-Valine + 26 L-Proline + 32 L-Isoleucine  (cytoplasm)

6861. PAS chr3 0882 M8 GLNG Golgi N linked glycosylation I sec Och1p complex (PAS_chr3_0882_GLNG_Golgi_N_linked_glycosylation_I_sec_Och1p_complex)
   2 GDP-D-mannose + PAS_chr3_0882_M8 → 2 GDP + PAS_chr3_0882_M8_GNG_G1  (Golgi)

6862. PAS chr3 0882 M8 GLNG Golgi N linked glycosylation II sec MPOLI complex (PAS_chr3_0882_GLNG_Golgi_N_linked_glycosylation_II_sec_MPOLI_complex)
   3.6 GDP-D-mannose + PAS_chr3_0882_M8_GNG_G1 → 3.6 GDP + PAS_chr3_0882_M8_GNG_G2  (Golgi)

6863. PAS chr3 0882 M8 GLNG Golgi N linked glycosylation III sec MPoLII complex (PAS_chr3_0882_GLNG_Golgi_N_linked_glycosylation_III_sec_MPoLII_complex)
   12 GDP-D-mannose + PAS_chr3_0882_M8_GNG_G2 → 12 GDP + PAS_chr3_0882_M8_GNG_G3  (Golgi)

6864. PAS chr3 0882 M8 GLNG Golgi N linked glycosylation II sec Mnn2pA complex (PAS_chr3_0882_GLNG_Golgi_N_linked_glycosylation_II_sec_Mnn2pA_complex)
   0.4 GDP-D-mannose + PAS_chr3_0882_M8_GNG_G3 → 0.4 GDP + PAS_chr3_0882_M8_GNG_G4  (Golgi)

6865. PAS_chr3_0882_M8_GNG_G4 Mature (PAS_chr3_0882_Mature)
   PAS_chr3_0882_M8_GNG_G4 → PAS_chr3_0882_M8_GNG_G4_mature  (Golgi)

6866. PAS chr3 0882 M8 GLNG Golgi N linked glycosylation II sec Mnn2pB complex (PAS_chr3_0882_GLNG_Golgi_N_linked_glycosylation_II_sec_Mnn2pB_complex)
   0.4 GDP-D-mannose + PAS_chr3_0882_M8_GNG_G3 → 0.4 GDP + PAS_chr3_0882_M8_GNG_G4  (Golgi)

6867. PAS chr3 0882 M8 GLNG Golgi N linked glycosylation II sec Mnn2pC complex (PAS_chr3_0882_GLNG_Golgi_N_linked_glycosylation_II_sec_Mnn2pC_complex)
   0.4 GDP-D-mannose + PAS_chr3_0882_M8_GNG_G3 → 0.4 GDP + PAS_chr3_0882_M8_GNG_G4  (Golgi)

6868. PAS chr3 0891 ERAD misfold sec Kar2p complex (PAS_chr3_0891_misfold_ERAD_sec_Kar2p_complex)
   18 ATP + 18 H2O + PAS_chr3_0891 → 18 ADP + 18 Phosphate + 18 H+ + PAS_chr3_0891_misf  (endoplasmic reticulum)

6869. PAS_chr3_0891_ERAD2B
   PAS_chr3_0891_misf → PAS_chr3_0891_misf_G1  (endoplasmic reticulum)

6870. PAS_chr3_0891_ER no real function3 (PAS_chr3_0891_ERAD3B)
   PAS_chr3_0891_misf_G1 → PAS_chr3_0891_misf_G2  (endoplasmic reticulum)

6871. PAS_chr3_0891_ER no real function4 (PAS_chr3_0891_ERAD4B)
   PAS_chr3_0891_misf_G2 → PAS_chr3_0891_misf_G3  (endoplasmic reticulum)

6872. PAS chr3 0891 GPImisfoldII (PAS_chr3_0891_ERAD5B)
   PAS_chr3_0891_misf_G3 → PAS_chr3_0891_misf_G4  (endoplasmic reticulum)

6873. PAS_chr3_0891_Survaliancecplx formation of misfoled protein_Yos9p_Hrd3p_Hrd1p_Usa1p_Der1p (PAS_chr3_0891_ERADL_sec_Ubc6p_Ubc7p_Yos9p_Hrd1p_Hrd3p_Der1p_Usa1p_complex)
   PAS_chr3_0891_misf_G4 → PAS_chr3_0891_misf_G5  (endoplasmic reticulum)

6874. PAS_chr3_0891_cycle_accumulation
   PAS_chr3_0891_misf → PAS_chr3_0891_misf2  (endoplasmic reticulum)

6875. PAS chr3 0891 cycle accumulation sec acc kar2p complex (PAS_chr3_0891_cycle_accumulation_sec_acc_Kar2p_complex)
   180 ATP + 180 H2O + PAS_chr3_0891_misf2 → 180 ADP + 180 Phosphate + 180 H+ + PAS_chr3_0891_misfolding_acc  (endoplasmic reticulum)

6876. PAS chr3 0891 ERAD sec Dsk2p Rad23p Uba1p complex (PAS_chr3_0891_ERAD7C_sec_Dsk2p_Rad23p_Uba1p_complex)
   PAS_chr3_0891_misf_G6 → PAS_chr3_0891_misfolding  (cytoplasm)

6877. PAS_chr3_0891_degradation_misfolding_c
   PAS_chr3_0891_misfolding → PAS_chr3_0891_subunit  (cytoplasm)

6878. r_PAS_chr3_0891_subunit_degradation
   894 H2O + 894 ATP + PAS_chr3_0891_subunit → 894 H+ + 894 Phosphate + 17 L-Glutamine + 32 L-Glutamate + 894 ADP + 11 L-Methionine + 57 L-Serine + 22 L-Alanine + 55 L-Aspartate + 32 Glycine + 46 L-Asparagine + 28 L-Arginine + 11 L-Tryptophan + 42 L-Phenylalanine + 28 L-Lysine + 29 L-Tyrosine + 45 L-Threonine + 8 L-Cysteine + 92 L-Leucine + 17 L-Histidine + 37 L-Valine + 38 L-Proline + 42 L-Isoleucine  (cytoplasm)

6879. PAS_chr3_0891_s_COPII_normal_ERGL1A_sec_Sec12p_Sar1p_Sec23p_Sec24p_Erv29p_Bet1p_Bos1p_complex Pre budding complex forming for soluble proteins (PAS_chr3_0891_COPII_normal_ERGL1A_sec_Sec12p_Sar1p_Sec23p_Sec24p_Erv29p_Bet1p_Bos1p_complex)
   H2O + GTP + PAS_chr3_0891 → Phosphate + H+ + GDP + PAS_chr3_0891_COP_coated  (endoplasmic reticulum)

6880. PAS_chr3_0891_s_COPII_normal_ERGL1A_sec_Sec12p_Sar1p_Shl23p_Lst1p_Erv29p_Bet1p_Bos1p_complex Pre budding complex forming for soluble proteins (PAS_chr3_0891_COPII_normal_ERGL1A_sec_Sec12p_Sar1p_Shl23p_Lst1p_Erv29p_Bet1p_Bos1p_complex)
   H2O + GTP + PAS_chr3_0891 → Phosphate + H+ + GDP + PAS_chr3_0891_COP_coated  (endoplasmic reticulum)

6881. PAS_chr3_0891 Mature (PAS_chr3_0891_Mature)
   PAS_chr3_0891 → PAS_chr3_0891_mature  (Golgi)

6882. PAS_chr3_0891_mature_GLER3_final demand (PAS_chr3_0891_GLER3_Final_demand)
   PAS_chr3_0891_mature → PAS_chr3_0891_folding  (endoplasmic reticulum)

6883. sec_Mnl1p_Pdi1p_complex_formation
   PAS_chr3_0891_folding + PAS_chr4_0844_folding → sec_Mnl1p_Pdi1p_complex  (endoplasmic reticulum)

6884. PAS_chr3_0906 folding into m (PAS_chr3_0906_folding_m)
   PAS_chr3_0906_peptide → PAS_chr3_0906_folding  (mitochondrion)

6885. PAS_chr3_0906 Misfolding (PAS_chr3_0906_misfold_m)
   PAS_chr3_0906_folding → PAS_chr3_0906_misfolding  (mitochondrion)

6886. PAS_chr3_0906 Misfolding (PAS_chr3_0906_degradation_misfolding_m)
   PAS_chr3_0906_misfolding → PAS_chr3_0906_subunit  (mitochondrion)

6887. PAS_chr3_0907_degradation_misfolding_c
   PAS_chr3_0907_misfolding → PAS_chr3_0907_subunit  (cytoplasm)

6888. r_PAS_chr3_0907_subunit_degradation
   84 H2O + 84 ATP + PAS_chr3_0907_subunit → 84 H+ + 84 Phosphate + 6 L-Glutamine + 3 L-Glutamate + 84 ADP + L-Methionine + 3 L-Serine + 6 L-Alanine + 3 L-Aspartate + 7 Glycine + 3 L-Asparagine + 3 L-Arginine + 2 L-Tryptophan + 7 L-Phenylalanine + 4 L-Lysine + 3 L-Threonine + 5 L-Leucine + 3 L-Histidine + 2 L-Valine + 2 L-Proline + 3 L-Isoleucine  (cytoplasm)

6889. PAS chr3 0907 OG M1 GLOG Golgi O linked manosylation I sec KTR complex (PAS_chr3_0907_GLOG_Golgi_O_linked_manosylation_I_sec_KTR_complex)
   2 GDP-D-mannose + PAS_chr3_0907_OG_M1 → 2 GDP + PAS_chr3_0907_OG_M1_GOG_G1  (Golgi)

6890. PAS_chr3_0907_OG_M1_GOG_G1 Mature (PAS_chr3_0907_Mature)
   PAS_chr3_0907_OG_M1_GOG_G1 → PAS_chr3_0907_OG_M1_GOG_G1_mature  (Golgi)

6891. PAS_chr3_0911_degradation_misfolding_c
   PAS_chr3_0911_misfolding → PAS_chr3_0911_subunit  (cytoplasm)

6892. r_PAS_chr3_0911_subunit_degradation
   68 H2O + 68 ATP + PAS_chr3_0911_subunit → 68 H+ + 68 Phosphate + 2 L-Glutamine + 4 L-Glutamate + 68 ADP + L-Methionine + 3 L-Serine + 4 L-Alanine + 4 Glycine + 5 L-Asparagine + L-Arginine + 2 L-Tryptophan + L-Phenylalanine + 7 L-Lysine + 3 L-Tyrosine + 3 L-Threonine + 2 L-Cysteine + 6 L-Leucine + 4 L-Valine + 2 L-Proline  (cytoplasm)

6893. PAS chr3 0911 OG M1 GLOG Golgi O linked manosylation I sec KTR complex (PAS_chr3_0911_GLOG_Golgi_O_linked_manosylation_I_sec_KTR_complex)
   2 GDP-D-mannose + PAS_chr3_0911_OG_M1 → 2 GDP + PAS_chr3_0911_OG_M1_GOG_G1  (Golgi)

6894. PAS_chr3_0911_OG_M1_GOG_G1 Mature (PAS_chr3_0911_Mature)
   PAS_chr3_0911_OG_M1_GOG_G1 → PAS_chr3_0911_OG_M1_GOG_G1_mature  (Golgi)

6895. PAS_chr3_0916_degradation_misfolding_c
   PAS_chr3_0916_misfolding → PAS_chr3_0916_subunit  (cytoplasm)

6896. r_PAS_chr3_0916_subunit_degradation
   400 H2O + 400 ATP + PAS_chr3_0916_subunit → 400 H+ + 400 Phosphate + 7 L-Glutamine + 7 L-Glutamate + 400 ADP + 10 L-Methionine + 31 L-Serine + 27 L-Alanine + 9 L-Aspartate + 15 Glycine + 18 L-Asparagine + 5 L-Arginine + 5 L-Tryptophan + 25 L-Phenylalanine + 20 L-Lysine + 15 L-Tyrosine + 20 L-Threonine + 4 L-Cysteine + 32 L-Leucine + 23 L-Valine + 7 L-Proline + 29 L-Isoleucine  (cytoplasm)

6897. PAS chr3 0916 M8 GLNG Golgi N linked glycosylation I sec Och1p complex (PAS_chr3_0916_GLNG_Golgi_N_linked_glycosylation_I_sec_Och1p_complex)
   GDP-D-mannose + PAS_chr3_0916_M8 → GDP + PAS_chr3_0916_M8_GNG_G1  (Golgi)

6898. PAS chr3 0916 M8 GLNG Golgi N linked glycosylation II sec MPOLI complex (PAS_chr3_0916_GLNG_Golgi_N_linked_glycosylation_II_sec_MPOLI_complex)
   1.8 GDP-D-mannose + PAS_chr3_0916_M8_GNG_G1 → 1.8 GDP + PAS_chr3_0916_M8_GNG_G2  (Golgi)

6899. PAS chr3 0916 M8 GLNG Golgi N linked glycosylation III sec MPoLII complex (PAS_chr3_0916_GLNG_Golgi_N_linked_glycosylation_III_sec_MPoLII_complex)
   6 GDP-D-mannose + PAS_chr3_0916_M8_GNG_G2 → 6 GDP + PAS_chr3_0916_M8_GNG_G3  (Golgi)

6900. PAS chr3 0916 M8 GLNG Golgi N linked glycosylation II sec Mnn2pA complex (PAS_chr3_0916_GLNG_Golgi_N_linked_glycosylation_II_sec_Mnn2pA_complex)
   0.2 GDP-D-mannose + PAS_chr3_0916_M8_GNG_G3 → 0.2 GDP + PAS_chr3_0916_M8_GNG_G4  (Golgi)

6901. PAS_chr3_0916_M8_GNG_G4 Mature (PAS_chr3_0916_Mature)
   PAS_chr3_0916_M8_GNG_G4 → PAS_chr3_0916_M8_GNG_G4_mature  (Golgi)

6902. PAS chr3 0916 M8 GLNG Golgi N linked glycosylation II sec Mnn2pB complex (PAS_chr3_0916_GLNG_Golgi_N_linked_glycosylation_II_sec_Mnn2pB_complex)
   0.2 GDP-D-mannose + PAS_chr3_0916_M8_GNG_G3 → 0.2 GDP + PAS_chr3_0916_M8_GNG_G4  (Golgi)

6903. PAS chr3 0916 M8 GLNG Golgi N linked glycosylation II sec Mnn2pC complex (PAS_chr3_0916_GLNG_Golgi_N_linked_glycosylation_II_sec_Mnn2pC_complex)
   0.2 GDP-D-mannose + PAS_chr3_0916_M8_GNG_G3 → 0.2 GDP + PAS_chr3_0916_M8_GNG_G4  (Golgi)

6904. PAS_chr3_0922_degradation_misfolding_c
   PAS_chr3_0922_misfolding → PAS_chr3_0922_subunit  (cytoplasm)

6905. r_PAS_chr3_0922_subunit_degradation
   770 H2O + 770 ATP + PAS_chr3_0922_subunit → 770 H+ + 770 Phosphate + 22 L-Glutamine + 43 L-Glutamate + 770 ADP + 9 L-Methionine + 45 L-Serine + 26 L-Alanine + 44 L-Aspartate + 33 Glycine + 30 L-Asparagine + 25 L-Arginine + 12 L-Tryptophan + 36 L-Phenylalanine + 36 L-Lysine + 30 L-Tyrosine + 23 L-Threonine + 8 L-Cysteine + 61 L-Leucine + 13 L-Histidine + 41 L-Valine + 27 L-Proline + 30 L-Isoleucine  (cytoplasm)

6906. PAS chr3 0922 M8 GLNG Golgi N linked glycosylation I sec Och1p complex (PAS_chr3_0922_GLNG_Golgi_N_linked_glycosylation_I_sec_Och1p_complex)
   GDP-D-mannose + PAS_chr3_0922_M8 → GDP + PAS_chr3_0922_M8_GNG_G1  (Golgi)